One subsystem of kegg_model (ArnaudBelcour/kegg2bipartitegraph), a genome-scale metabolic model of an organism or community that the file does not name: 54 reactions and 18 genes.

- 3alpha,7alpha-Dihydroxy-5beta-cholestane + NADP+ => 7alpha-Hydroxy-5beta-cholestan-3-one + NADPH + H+ in the cytosol. 3alpha,7alpha-dihydroxy-5beta-cholestane:NADP+ oxidoreductase (B-specific), encoded by K00037.
- 7alpha-Hydroxy-5beta-cholestan-3-one + NADP+ => 7alpha-Hydroxycholest-4-en-3-one + NADPH + H+ in the cytosol. 7alpha-hydroxy-5beta-cholestan-3-one:NADP+ delta4-oxidoreductase, encoded by K00251.
- 7alpha-Hydroxycholest-4-en-3-one + [Reduced NADPH---hemoprotein reductase] + Oxygen => 4-Cholesten-7alpha,12alpha-diol-3-one + [Oxidized NADPH---hemoprotein reductase] + H2O in the cytosol. 7alpha-hydroxycholest-4-en-3-one,[reduced NADPH---hemoprotein reductase]:oxygen oxidoreductase (12alpha-hydroxylating), encoded by K07431.
- Cholesterol + Oxygen + [Reduced NADPH---hemoprotein reductase] => 7alpha-Hydroxycholesterol + [Oxidized NADPH---hemoprotein reductase] + H2O in the cytosol. cholesterol,NADPH-hemoprotein reductase:oxygen oxidoreductase (7alpha-hydroxylating), encoded by K00489.
- 7alpha-Hydroxycholesterol + NAD+ => 7alpha-Hydroxycholest-4-en-3-one + NADH + H+ in the cytosol. 7alpha-hydroxycholesterol:NAD+ 3-oxidoreductase, encoded by K12408.
- (24R,25R)-3alpha,7alpha,12alpha,24-Tetrahydroxy-5beta-cholestanoyl-CoA + NAD+ => 3alpha,7alpha,12alpha-Trihydroxy-5beta-24-oxocholestanoyl-CoA + NADH + H+ in the cytosol. (24R,25R)-3alpha,7alpha,12alpha,24-tetrahydroxy-5beta-cholestanoyl-CoA:NAD+ oxidoreductase, encoded by K12405.
- Cholesterol + [Reduced NADPH---hemoprotein reductase] + Oxygen => Cerebrosterol + [Oxidized NADPH---hemoprotein reductase] + H2O in the cytosol. cholesterol,NADPH-hemoprotein reductase:oxygen oxidoreductase (24-hydroxylating), encoded by K07440.
- Cerebrosterol + [Reduced NADPH---hemoprotein reductase] + Oxygen => (24S)-Cholest-5-ene-3beta,7alpha,24-triol + [Oxidized NADPH---hemoprotein reductase] + H2O in the cytosol. (24S)-cholest-5-ene-3beta,24-diol,NADPH-hemoprotein reductase:oxygen oxidoreductase (7alpha-hydroxylating), encoded by K07439.
- (24S)-Cholest-5-ene-3beta,7alpha,24-triol + NAD+ => 7alpha,24-Dihydroxy-4-cholesten-3-one + NADH + H+ in the cytosol. (24S)-cholest-5-ene-3beta,7alpha,24-triol:NAD+ 3-oxidoreductase, encoded by K12408.
- 3alpha,7alpha-Dihydroxy-5beta-cholestane + [Reduced NADPH---hemoprotein reductase] + Oxygen => 3alpha,7alpha,12alpha-Trihydroxy-5beta-cholestane + [Oxidized NADPH---hemoprotein reductase] + H2O in the cytosol. 5beta-cholestane-3alpha,7alpha-diol,[reduced NADPH---hemoprotein reductase]:oxygen oxidoreductase (12alpha-hydroxylating), encoded by K07431.
- 3alpha,7alpha,12alpha-Trihydroxy-5beta-cholestane + NAD+ => 7alpha,12alpha-Dihydroxy-5beta-cholestan-3-one + NADH + H+ in the cytosol. 3alpha,7alpha,12alpha-trihydroxy-5beta-cholestane:NAD+ oxidoreductase (B-specific), encoded by K00037.
- 7alpha,12alpha-Dihydroxy-5beta-cholestan-3-one + NADP+ => 4-Cholesten-7alpha,12alpha-diol-3-one + NADPH + H+ in the cytosol. 7alpha,12alpha-dihydroxy-5beta-cholestan-3-one:NADP+ delta4-oxidoreductase, encoded by K00251.
- 3alpha,7alpha,12alpha-Trihydroxy-5beta-cholestane + NADP+ => 7alpha,12alpha-Dihydroxy-5beta-cholestan-3-one + NADPH + H+ in the cytosol. 3alpha,7alpha,12alpha-trihydroxy-5beta-cholestane:NADP+ oxidoreductase (B-specific), encoded by K00037.
- 3alpha,7alpha,12alpha-Trihydroxy-5beta-cholestane + Oxygen + 2 H+ + 2 Reduced adrenal ferredoxin => 3alpha,7alpha,12alpha,26-Tetrahydroxy-5beta-cholestane + H2O + 2 Oxidized adrenal ferredoxin in the cytosol. 5beta-Cholestane-3alpha,7alpha,12alpha-triol,NADPH:oxygen, encoded by K00488.
- 3alpha,7alpha,12alpha,26-Tetrahydroxy-5beta-cholestane => 3alpha,7alpha,12alpha-Trihydroxy-5beta-cholestan-26-al in the cytosol. R08759, encoded by K00488.
- 3alpha,7alpha,12alpha-Trihydroxy-5beta-cholestan-26-al + Oxygen + 2 H+ + 2 Reduced adrenal ferredoxin => 3alpha,7alpha,12alpha-Trihydroxy-5beta-cholestanoate + H2O + 2 Oxidized adrenal ferredoxin in the cytosol. 3alpha,7alpha,12alpha-trihydroxy-5beta-cholestanoate,NADPH:oxygenoxidoreductase (26-hydroxylating), encoded by K00488.
- 3alpha,7alpha,12alpha-Trihydroxy-5beta-cholestanoate + ATP + CoA => (25R)-3alpha,7alpha,12alpha-Trihydroxy-5beta-cholestan-26-oyl-CoA + AMP + Diphosphate in the cytosol. 3alpha,7alpha,12alpha-trihydroxy-5beta-cholestanoate:CoA ligase (AMP-forming), encoded by K08748.
- (25R)-3alpha,7alpha,12alpha-Trihydroxy-5beta-cholestan-26-oyl-CoA => (25S)-3alpha,7alpha,12alpha-Trihydroxy-5beta-cholestan-26-oyl-CoA in the cytosol. 3alpha,7alpha,12alpha-trihydroxy-5beta-cholestan-26-oyl-CoA 25-epimerase, encoded by K01796.
- (25S)-3alpha,7alpha,12alpha-Trihydroxy-5beta-cholestan-26-oyl-CoA + Acceptor => (24E)-3alpha,7alpha,12alpha-Trihydroxy-5beta-cholest-24-enoyl-CoA + Reduced acceptor in the cytosol. (25S)-3alpha,7alpha,12alpha-trihydroxy-5beta-cholestan-26-oyl-CoA:acceptor 24,25-oxidoreductase, encoded by K10214.
- Cholesterol + Reduced acceptor + Oxygen => 25-Hydroxycholesterol + Acceptor + H2O in the cytosol. cholesterol,hydrogen-donor:oxygen oxidoreductase (25-hydroxylating), encoded by K10223.
- (25S)-3alpha,7alpha-Dihydroxy-5beta-cholestanoyl-CoA + Acceptor => (24E)-3alpha,7alpha-Dihydroxy-5beta-cholest-24-enoyl-CoA + Reduced acceptor in the cytosol. (25S)-3alpha,7alpha-dihydroxy-5beta-cholestanoyl-CoA:acceptor 24,25-oxidoreductase, encoded by K10214.
- (24E)-3alpha,7alpha-Dihydroxy-5beta-cholest-24-enoyl-CoA + H2O => (24R,25R)-3alpha,7alpha,24-Trihydroxy-5beta-cholestanoyl-CoA in the cytosol. (24R,25R)-3alpha,7alpha,24-trihydroxy-5beta-cholestanoyl-CoA hydro-lyase [(24E)-3alpha,7alpha-dihydroxy-5beta-cholest-24-enoyl-CoA-forming], encoded by K12405.
- (24R,25R)-3alpha,7alpha,24-Trihydroxy-5beta-cholestanoyl-CoA + NAD+ => 3alpha,7alpha-Dihydroxy-5beta-24-oxocholestanoyl-CoA + NADH + H+ in the cytosol. (24R,25R)-3alpha,7alpha,24-trihydroxy-5beta-cholestanoyl-CoA:NAD+ oxidoreductase, encoded by K12405.
- 25-Hydroxycholesterol + [Reduced NADPH---hemoprotein reductase] + Oxygen => Cholest-5-ene-3beta,7alpha,25-triol + [Oxidized NADPH---hemoprotein reductase] + H2O in the cytosol. cholest-5-ene-3beta,25-diol,[NADPH---hemoprotein reductase]:oxygen oxidoreductase (7alpha-hydroxylating), encoded by K07430.
- Cholest-5-ene-3beta,7alpha,25-triol + NAD+ => 7alpha,25-Dihydroxy-4-cholesten-3-one + NADH + H+ in the cytosol. cholest-5-ene-3beta,7alpha,25-triol:NAD+ 3-oxidoreductase, encoded by K12408.
- 3alpha,7alpha,12alpha,26-Tetrahydroxy-5beta-cholestane => 5beta-Cyprinolsulfate in the cytosol. rxn03285, no gene assigned.
- 3alpha,7alpha-Dihydroxy-5beta-cholestane + Oxygen + 2 H+ + 2 Reduced adrenal ferredoxin => 3alpha,7alpha,26-Trihydroxy-5beta-cholestane + H2O + 2 Oxidized adrenal ferredoxin in the cytosol. 5beta-cholestane-3alpha,7alpha-diol,NADPH:oxygen oxidoreductase, encoded by K00488.
- 3alpha,7alpha,26-Trihydroxy-5beta-cholestane => 3alpha,7alpha-Dihydroxy-5beta-cholestan-26-al in the cytosol. R08758, encoded by K00488.
- 3alpha,7alpha-Dihydroxy-5beta-cholestan-26-al + Oxygen + 2 H+ + 2 Reduced adrenal ferredoxin => 3alpha,7alpha-Dihydroxy-5beta-cholestanate + H2O + 2 Oxidized adrenal ferredoxin in the cytosol. 3alpha,7alpha-dihydroxy-5beta-cholestanate,NADPH:oxygenoxidoreductase (26-hydroxylating), encoded by K00488.
- 3alpha,7alpha-Dihydroxy-5beta-cholestanate + ATP + CoA => (25R)-3alpha,7alpha-Dihydroxy-5beta-cholestanoyl-CoA + AMP + Diphosphate in the cytosol. 3alpha,7alpha-dihydroxy-5beta-cholestanate:CoA ligase (AMP-forming), encoded by K08748.
- (25R)-3alpha,7alpha-Dihydroxy-5beta-cholestanoyl-CoA => (25S)-3alpha,7alpha-Dihydroxy-5beta-cholestanoyl-CoA in the cytosol. 3alpha,7alpha-dihydroxy-5beta-cholestanoyl-CoA 25-epimerase, encoded by K01796.
- 3alpha,7alpha-Dihydroxy-5beta-cholestane + NAD+ => 7alpha-Hydroxy-5beta-cholestan-3-one + NADH + H+ in the cytosol. 3alpha,7alpha-dihydroxy-5beta-cholestane:NAD+ oxidoreductase (B-specific), encoded by K00037.
- (24R,25R)-3alpha,7alpha,12alpha,24-Tetrahydroxy-5beta-cholestanoyl-CoA => (24E)-3alpha,7alpha,12alpha-Trihydroxy-5beta-cholest-24-enoyl-CoA + H2O in the cytosol. (24R,25R)-3alpha,7alpha,12alpha,24-tetrahydroxy-5beta-cholestanoyl-CoA hydro-lyase [(24E)-3alpha,7alpha,12alpha-trihydroxy-5beta-cholest-24-enoyl-CoA-forming], encoded by K12405.
- Cholesterol + Oxygen + 2 H+ + 2 Reduced adrenal ferredoxin => Cholest-5-ene-3beta,26-diol + H2O + 2 Oxidized adrenal ferredoxin in the cytosol. cholesterol 26-hydroxylase, encoded by K00488.
- Cholest-5-ene-3beta,26-diol + 2 Oxygen + 2 NADPH + 2 H+ => 3beta-Hydroxy-5-cholestenoate + 2 NADP+ + 3 H2O in the cytosol. cholest-5-ene-3beta,26-diol,NADPH:oxygen oxidoreductase(26-hydroxylating), no gene assigned.
- 3beta-Hydroxy-5-cholestenoate + Oxygen + NADPH + H+ => 3beta,7alpha-Dihydroxy-5-cholestenoate + NADP+ + H2O in the cytosol. 3beta-hydroxy-5-cholestenoate,NADPH:oxygen oxidoreductase (7alpha-hydroxylating), encoded by K07430.
- 3beta,7alpha-Dihydroxy-5-cholestenoate + NAD+ => 7alpha-Hydroxy-3-oxo-4-cholestenoate + NADH + H+ in the cytosol. 3beta,7alpha-dihydroxy-5-cholestenoate:NAD+ 3-oxidoreductase, encoded by K12408.
- Cholest-5-ene-3beta,26-diol + [Reduced NADPH---hemoprotein reductase] + Oxygen => 7alpha,27-Dihydroxycholesterol + [Oxidized NADPH---hemoprotein reductase] + H2O in the cytosol. cholest-5-ene-3beta,26-diol,[NADPH---hemoprotein reductase]:oxygen oxidoreductase (7alpha-hydroxylating), encoded by K00489 or K07430.
- 7alpha,27-Dihydroxycholesterol + NAD+ => 7alpha,26-Dihydroxy-4-cholesten-3-one + NADH + H+ in the cytosol. 7alpha,27-dihydroxycholesterol:NAD+ 3-oxidoreductase, encoded by K12408.
- 7alpha,26-Dihydroxy-4-cholesten-3-one + 2 Oxygen + 2 NADPH + 2 H+ => 7alpha-Hydroxy-3-oxo-4-cholestenoate + 2 NADP+ + 3 H2O in the cytosol. 7alpha,26-dihydroxy-4-cholesten-3-one,NADPH:oxygen oxidoreductase(26-hydroxylating), no gene assigned.
- Taurochenodeoxycholate + H2O => Chenodeoxycholate + Taurine in the cytosol. chenodeoxycholoyltaurine amidohydrolase, encoded by K01442.
- Chenodeoxycholoyl-CoA + Taurine => Taurochenodeoxycholate + CoA in the cytosol. 3alpha,7alpha-dihydroxy-5beta-cholanoyl-CoA:taurine N-choloyltransferase;, encoded by K00659.
- Choloyl-CoA + Taurine => CoA + Taurocholate in the cytosol. choloyl-CoA:glycine N-choloyltransferase, encoded by K00659.
- Taurocholate + H2O => Cholic acid + Taurine in the cytosol. taurocholate amidohydrolase, encoded by K01442.
- ATP + Cholic acid + CoA => AMP + Diphosphate + Choloyl-CoA in the cytosol. cholate:CoA ligase (AMP-forming), encoded by K08748.
- Propanoyl-CoA + Choloyl-CoA => CoA + 3alpha,7alpha,12alpha-Trihydroxy-5beta-24-oxocholestanoyl-CoA in the cytosol. 3alpha,7alpha,12alpha-trihydroxy-5beta-cholanoyl-CoA:propanoyl-CoA C-acyltransferase;, encoded by K08764.
- Choloyl-CoA + Glycine => CoA + Glycocholate in the cytosol. choloyl-CoA:glycine N-choloyltransferase, encoded by K00659.
- Glycocholate + H2O => Cholic acid + Glycine in the cytosol. glycocholate amidohydrolase, encoded by K01442.
- Chenodeoxycholoyl-CoA + Glycine => Glycochenodeoxycholate + CoA in the cytosol. 3alpha,7alpha-dihydroxy-5beta-cholanoyl-CoA:glycine N-choloyltransferase;, encoded by K00659.
- Glycochenodeoxycholate + H2O => Chenodeoxycholate + Glycine in the cytosol. glycochenodeoxycholate amidohydrolase, encoded by K01442.
- Chenodeoxycholate + CoA => Chenodeoxycholoyl-CoA + H2O in the cytosol. chenodeoxycholoyl-CoA hydrolase, encoded by K00659 or K11992.
- Propanoyl-CoA + Chenodeoxycholoyl-CoA => CoA + 3alpha,7alpha-Dihydroxy-5beta-24-oxocholestanoyl-CoA in the cytosol. propanoyl-CoA:acetyl-CoA C-acyltransferase;, encoded by K08764.
- Chenodeoxycholoyl-CoA + AMP + Diphosphate => Chenodeoxycholate + CoA + ATP in the cytosol. chenodeoxycholate:CoA ligase (AMP-forming), encoded by K08748.
- Choloyl-CoA + H2O => Cholic acid + CoA in the cytosol. choloyl-CoA hydrolase, encoded by K00659 or K11992.

Subsystem: Primary bile acid biosynthesis